One subsystem of BbovisT2Bo (maureencarey/paradigm), a genome-scale metabolic model of an organism or community that the file does not name: 3 reactions.
The model file names no subsystems; reactions are grouped by the subsystem or pathway that their identifiers have in BiGG, VMH, KEGG or MetaCyc, so a group may be only a fragment of its pathway.

- 2 Reduced glutathione + Hydrogen peroxide → Oxidized glutathione + 2 H2O in the extracellular. Glutathione peroxidase (EC 1.11.1.9), no gene assigned.
- 2 Reduced glutathione + Hydrogen peroxide → Oxidized glutathione + 2 H2O in the cytoplasm. Glutathione peridoxase (EC 1.11.1.9), no gene assigned.
- Reduced glutathione + H2O → Cys Gly + L-Glutamate in the cytoplasm. Glutathione hydralase (periplasmic) (EC 3.4.19.13), no gene assigned.

Subsystem: Glutathione metabolism